One subsystem of AGORA2 Escherichia coli O104 H4 str GOS2, a genome-scale metabolic model of Escherichia coli O104 H4 str GOS2, version 2.01: 7 reactions and 7 genes.

- CMP-N-acetyl-beta-neuraminate(2-) + alpha-N-acetylneuraminosyl-(2->3)-beta-D-galactosyl-(1->4)-beta-D-glucosylceramide(1-) <-> CMP + GD3 + H+ in the cytosol. CMP-N-acetylneuraminate:alpha-N-acetylneuraminyl-2,3-beta-D-galactoside alpha-2,8-N-acetylneuraminyltransferase, encoded by WP_000347235.1 or IQC_RS0111565.
- alpha-N-Acetylneuraminyl-2,3-beta-D-galactosyl-R + CMP-N-acetyl-beta-neuraminate(2-) <-> alpha-N-Acetylneuraminyl-2,8-alpha-N-acetylneuraminyl-2,3-beta-D- galactosyl-R + CMP + H+ in the cytosol. CMP-N-acetylneuraminate:alpha-N-acetylneuraminyl-2,3-beta-D-galactoside alpha-2,8-N-acetylneuraminyltransferase, encoded by WP_000347235.1 or IQC_RS0111565.
- N-acetylneuraminate + GT1b <-> GQ1 + H2O in the cytosol. Acylneuraminyl hydrolase, encoded by WP_000871517.1.
- N-acetylneuraminate + D-galactosyl-N-acylsphingosine + H+ <-> N-Acetylneuraminyl-Galactosylceramide + H2O in the cytosol. Acylneuraminyl hydrolase, encoded by WP_000871517.1.
- D-galactopyranose 1-phosphate + H2O <-> L-Galactose + phosphate in the cytosol. beta-L-galactose-1-phosphate phosphohydrolase, encoded by WP_001299673.1.
- ganglioside GM1 + H2O <-> N-Acetyl-D-galactosaminyl-1,4-beta-N-acetylneuraminyl-2,3-alpha-D- galactosyl-1,4-beta-D-glucosylceramide + D-Galactose in the cytosol. D-Galactosyl-N-acetyl-D-galactosaminyl-(N-acetylneuraminyl)-D- galactosyl-D-glucosylceramide galactohydrolase, encoded by IQC_RS0104970.
- D-Galactosyl-1,4-beta-D-glucosyl-R + UDP-D-galactose(2-) <-> D-Galactosyl-1,3-beta-D-galactosyl-1,4-beta-D-glucosyl-R + H+ + UDP in the cytosol. UDP-alpha-D-galactose:D-galactosyl-(1->4)-beta-D-glucosyl-R 3-beta-galactosyltransferase, encoded by IQC_RS0103320 or WP_000139667.1.

Genes: WP_000347235.1, IQC_RS0111565, WP_000871517.1, WP_001299673.1, IQC_RS0104970, IQC_RS0103320, WP_000139667.1

Subsystem: N-glycan degradation